One subsystem of 17_03182016 (cdanielmachado/kefir_paper), a genome-scale metabolic model of an organism or community that the file does not name: 6 reactions and 9 genes.
The model file names no subsystems; reactions are grouped by the subsystem or pathway that their identifiers have in BiGG, VMH, KEGG or MetaCyc, so a group may be only a fragment of its pathway.

- Cys Gly + H2O -> L-Cysteine + Glycine in the cytosol. Alanyl aminopeptidase (cys-gly) (EC 3.4.11.1, 3.4.11.2, 3.4.11.23, 3.4.13.-, 3.4.13.18), encoded by PROKKA_00167 or PROKKA_00632 or PROKKA_01068.
- L-Cysteine + H2O -> Hydrogen sulfide + Ammonium + Pyruvate in the cytosol. Cysteine Desulfhydrase (EC 4.4.1.1, 4.4.1.28, 4.4.1.8), encoded by PROKKA_00892 or PROKKA_01605.
- O-Acetyl-L-serine + Hydrogen sulfide -> Acetate + L-Cysteine + H+ in the cytosol. Cysteine synthase (EC 2.5.1.47, 2.5.1.65), encoded by PROKKA_00891 or PROKKA_02154.
- 2-Oxoglutarate + L-Cysteine -> L-Glutamate + Mercaptopyruvate in the cytosol. Cysteine transaminase (EC 2.6.1.1, 2.6.1.3), encoded by PROKKA_00390.
- Acetyl-CoA + L-Serine <-> O-Acetyl-L-serine + Coenzyme A in the cytosol. Serine O-acetyltransferase (EC 2.3.1.30), encoded by PROKKA_01652.
- 3'-Phosphoadenylyl sulfate + Reduced thioredoxin -> 2 H+ + Adenosine 3',5'-bisphosphate + Sulfite + Oxidized thioredoxin in the cytosol. Phosphoadenylyl-sulfate reductase (thioredoxin) (EC 1.8.4.8), no gene assigned.

Subsystem: Cysteine Metabolism